Chloroalkane and chloroalkene degradation in Propionibacterium acnes TypeIA2 P.acn17
Subsystem of Path2Models BMID000000141752, a genome-scale metabolic model of Propionibacterium acnes TypeIA2 P.acn17. It holds 2 reactions and 1 gene.
The model assigns no subsystems; reactions are grouped by the KEGG pathway of their KEGG reaction, so a group may be only a fragment of its pathway. Arrows are two-way because the pipeline did not curate directions.

reaction | equation | compartment | EC | gene rule | PMID
toluene dioxygenase | 4 H(+) + 3 Cl(-) + glyoxylate + NAD(+) <=> H(+) + NADH(2-) + trichloroethene + H2O + dioxygen | intracellular | 1.14.12.11 | TIA2EST22_07755 | -
toluene dioxygenase | 5 H(+) + 2 formate + 3 Cl(-) + NAD(+) <=> H(+) + NADH(2-) + trichloroethene + 2 H2O + dioxygen | intracellular | 1.14.12.11 | TIA2EST22_07755 | -